Nicotinate and nicotinamide metabolism in Mahella australiensis 50-1 BON
Subsystem of KBase model GCF_000213255.1, a genome-scale metabolic model of Mahella australiensis 50-1 BON. It holds 10 reactions and 10 genes.
The model file names no subsystems; reactions are grouped by the subsystem or pathway that their identifiers have in BiGG, VMH, KEGG or MetaCyc, so a group may be only a fragment of its pathway.

reaction | equation | compartment | EC | gene rule | PMID
rxn01646_c0: N-Ribosylnicotinamide:orthophosphate ribosyltransferase | Phosphate + N-Ribosylnicotinamide <-> H+ + Nicotinamide + Ribose 1-phosphate | cytosol | 2.4.2.1 | MAHAU_RS07240 and MAHAU_RS02145 | -
rxn01647_c0: Nicotinate D-ribonucleoside:orthophosphate ribosyltransferase | Phosphate + Nicotinate D-ribonucleoside <-> H+ + Niacin + Ribose 1-phosphate | cytosol | 2.4.2.1 | MAHAU_RS07240 and MAHAU_RS02145 | -
rxn01265_c0: Nicotinate D-ribonucleotide:diphosphate phosphoribosyltransferase | PPi + Nicotinate ribonucleotide <-> PRPP + Niacin | cytosol | 2.4.2.11 | MAHAU_RS08255 | -
rxn02402_c0: Nicotinate-nucleotide:pyrophosphate phosphoribosyltransferase (carboxylating) | H+ + PRPP + Quinolinate -> CO2 + PPi + Nicotinate ribonucleotide | cytosol | 2.4.2.19 | MAHAU_RS05680 | -
rxn02155_c0: ATP:nicotinamide-nucleotide adenylyltransferase | ATP + Nicotinate ribonucleotide <-> PPi + Deamido-NAD | cytosol | 2.7.7.1, 2.7.7.18 | MAHAU_RS03510 | -
rxn00190_c0: Deamido-NAD+:L-glutamine amido-ligase (AMP-forming) | H2O + ATP + L-Glutamine + Deamido-NAD -> NAD + PPi + AMP + L-Glutamate + 2 H+ | cytosol | 6.3.5.1 | MAHAU_RS02250 | -
rxn00138_c0: deamido-NAD+:ammonia ligase (AMP-forming) | ATP + NH3 + Deamido-NAD -> NAD + PPi + AMP + 2 H+ | cytosol | 6.3.1.5, 6.3.5.1 | MAHAU_RS05105 and MAHAU_RS02250 | -
rxn00077_c0: ATP:NAD+ 2'-phosphotransferase | ATP + NAD <-> NADP + ADP + H+ | cytosol | 2.7.1.23 | MAHAU_RS03905 | -
rxn00338_c0: L-aspartate:oxygen oxidoreductase | O2 + L-Aspartate -> H2O2 + H+ + Iminoaspartate | cytosol | 1.4.3.16 | MAHAU_RS05685 | -
rxn02988_c0: glycerone phosphate:iminosuccinate alkyltransferase (cyclizing) | Glycerone-phosphate + Iminoaspartate -> 2 H2O + Phosphate + Quinolinate | cytosol | 2.5.1.72 | MAHAU_RS05690 | -